Pathway: Chloroalkane and chloroalkene degradation - Serratia sp. FGI94
KEGG pathway smaf00625
Organism: Serratia sp. FGI94 (Prokaryotes > Bacteria > Enterobacteria > Serratia)
Genes are placed on KEGG's reference pathway by orthology. The organism may not use every step.
Class: Metabolism > Xenobiotics biodegradation and metabolism

[Reactions]
Formaldehyde => Formate. Formaldehyde + NAD+ + H2O <=> Formate + NADH + H+ (R00604, EC 1.2.1.46). Catalysed by glutathione-independent formaldehyde dehydrogenase: D781_2301.
trans-3-Chloro-2-propene-1-ol => trans-3-Chloroallyl aldehyde. trans-3-Chloro-2-propene-1-ol + NAD+ <=> trans-3-Chloroallyl aldehyde + NADH + H+ (R05233, EC 1.1.1.1). Catalysed by S-(hydroxymethyl)glutathione dehydrogenase / alcohol dehydrogenase: D781_1465; acetaldehyde dehydrogenase / alcohol dehydrogenase: D781_2447; alcohol dehydrogenase, propanol-preferring: D781_4205; alcohol dehydrogenase: D781_3394.
cis-3-Chloro-2-propene-1-ol => cis-3-Chloroallyl aldehyde. cis-3-Chloro-2-propene-1-ol + NAD+ <=> cis-3-Chloroallyl aldehyde + NADH + H+ (R05234, EC 1.1.1.1). Catalysed by S-(hydroxymethyl)glutathione dehydrogenase / alcohol dehydrogenase: D781_1465; acetaldehyde dehydrogenase / alcohol dehydrogenase: D781_2447; alcohol dehydrogenase, propanol-preferring: D781_4205; alcohol dehydrogenase: D781_3394.
